One subsystem of bsubtilis (hollowjellyfish0405/GEM-Analysis-gapseq-AlphaGEM-Zebrafish), a genome-scale metabolic model of an organism or community that the file does not name: 34 reactions and 2 genes.

1. sn-Glycerol-3-phosphate:NAD+ 2-oxidoreductase, EC 1.1.1.94
   H+ + NADH + Glycerone-phosphate => NAD + Glycerol-3-phosphate  (cytosol)
   Genes: sp_P46919_P46919
   KEGG R00842; MetaNetX MNXR99876

2. sn-Glycerol-3-phosphate:NADP+ 2-oxidoreductase, EC 1.1.1.94
   H+ + NADPH + Glycerone-phosphate => NADP + Glycerol-3-phosphate  (cytosol)
   Genes: sp_P46919_P46919
   KEGG R00844; MetaNetX MNXR99877

3. Acyl-CoA:2-acyl-sn-glycerol-3-phosphate O-acyltransferase, EC 2.3.1.51
   Acyl-CoA + 2-Acyl-sn-glycerol 3-phosphate => H+ + CoA + 1,2-diacyl-sn-glycerol 3-phosphate  (cytosol)
   KEGG R02242; MetaNetX MNXR107401

4. CTP:phosphatidate cytidyltransferase, EC 2.7.7.41
   CTP + 1,2-diacyl-sn-glycerol 3-phosphate <=> PPi + H+ + CDP-diacylglycerol  (cytosol)
   Genes: sp_O31752_O31752
   KEGG R01799; MetaNetX MNXR107177

5. 1-tetradecanoyl-sn-glycerol 3-phosphate O-acyltransferase (n-C12:0), EC 2.3.1.51
   H+ + Dodecanoyl-ACP + 1-dodecanoyl-sn-glycerol 3-phosphate => ACP + 1,2-didodecanoyl-sn-glycerol 3-phosphate  (cytosol)

6. 1-tetradecanoyl-sn-glycerol 3-phosphate O-acyltransferase (n-C14:0), EC 2.3.1.51
   H+ + Myristoyl-ACP + 1-tetradecanoyl-sn-glycerol 3-phosphate <=> ACP + 1,2-ditetradecanoyl-sn-glycerol 3-phosphate  (cytosol)
   MetaNetX MNXR120588

7. CDP-diacylglycerol synthetase (n-C14:0), EC 2.7.7.41
   CTP + 1,2-ditetradecanoyl-sn-glycerol 3-phosphate => PPi + H+ + CDP-1,2-ditetradecanoylglycerol  (cytosol)
   Genes: sp_O31752_O31752

8. CDP-diacylglycerol synthetase (n-C12:0), EC 2.7.7.41
   CTP + 1,2-didodecanoyl-sn-glycerol 3-phosphate => PPi + H+ + CDP-1,2-didodecanoylglycerol  (cytosol)
   Genes: sp_O31752_O31752

9. 1-tetradec-7-enoyl-sn-glycerol 3-phosphate O-acyltransferase (n-C14:1), EC 2.3.1.51
   Tetradecenoyl-ACP + 1-tetradec-7-enoyl-sn-glycerol 3-phosphate => ACP + 1,2-ditetradec-7-enoyl-sn-glycerol 3-phosphate  (cytosol)

10. CDP-diacylglycerol synthetase (n-C14:1), EC 2.7.7.41
   CTP + 1,2-ditetradec-7-enoyl-sn-glycerol 3-phosphate => PPi + H+ + CDP-1,2-ditetradec-7-enoylglycerol  (cytosol)
   Genes: sp_O31752_O31752

11. 1-hexadecanoyl-sn-glycerol 3-phosphate O-acyltransferase (n-C16:0), EC 2.3.1.51
   Palmitoyl-ACP + 1-hexadecanoyl-sn-glycerol 3-phosphate => ACP + 1,2-dihexadecanoyl-sn-glycerol 3-phosphate  (cytosol)

12. CDP-diacylglycerol synthetase (n-C16:0), EC 2.7.7.41
   CTP + 1,2-dihexadecanoyl-sn-glycerol 3-phosphate => PPi + H+ + CDP-1,2-dihexadecanoylglycerol  (cytosol)
   Genes: sp_O31752_O31752

13. 1-hexadec-7-enoyl-sn-glycerol 3-phosphate O-acyltransferase (n-C16:1), EC 2.3.1.51
   Hexadecenoyl-ACP + 1-hexadec-9-enoyl-sn-glycerol 3-phosphate => ACP + 1,2-dihexadec-9-enoyl-sn-glycerol 3-phosphate  (cytosol)

14. CDP-diacylglycerol synthetase (n-C16:1), EC 2.7.7.41
   CTP + 1,2-dihexadec-9-enoyl-sn-glycerol 3-phosphate => PPi + H+ + CDP-1,2-dihexadec-9-enoylglycerol  (cytosol)
   Genes: sp_O31752_O31752

15. 1-octadecanoyl-sn-glycerol 3-phosphate O-acyltransferase (n-C18:0), EC 2.3.1.51
   H+ + Octadecanoyl-ACP + 1-octadecanoyl-sn-glycerol 3-phosphate => ACP + 1,2-dioctadecanoyl-sn-glycerol 3-phosphate  (cytosol)

16. CDP-diacylglycerol synthetase (n-C18:0), EC 2.7.7.41
   CTP + 1,2-dioctadecanoyl-sn-glycerol 3-phosphate => PPi + H+ + CDP-1,2-dioctadecanoylglycerol  (cytosol)
   Genes: sp_O31752_O31752

17. 1-octadec-7-enoyl-sn-glycerol 3-phosphate O-acyltransferase (n-C18:1), EC 2.3.1.51
   Octadecenoyl-ACP + 1-octadec-11-enoyl-sn-glycerol 3-phosphate => ACP + 1,2-dioctadec-11-enoyl-sn-glycerol 3-phosphate  (cytosol)

18. CDP-diacylglycerol synthetase (n-C18:1), EC 2.7.7.41
   CTP + 1,2-dioctadec-11-enoyl-sn-glycerol 3-phosphate => PPi + H+ + CDP-1,2-dioctadec-11-enoylglycerol  (cytosol)
   Genes: sp_O31752_O31752

19. palmitoyl-1-acylglycerol-3-phosphate O-acyltransferase, EC 2.3.1.51
   Palmitoyl-CoA + 1-hexadecanoyl-sn-glycerol 3-phosphate => CoA + 1,2-dihexadecanoyl-sn-glycerol 3-phosphate  (cytosol)

20. myristoyl-1-acylglycerol-3-phosphate O-acyltransferase, EC 2.3.1.51
   H+ + Myristoyl-CoA + 1-tetradecanoyl-sn-glycerol 3-phosphate => CoA + 1,2-ditetradecanoyl-sn-glycerol 3-phosphate  (cytosol)
   MetaNetX MNXR120587

21. stearoyl-1-acylglycerol-3-phosphate O-acyltransferase, EC 2.3.1.51
   H+ + strcoa + 1-octadecanoyl-sn-glycerol 3-phosphate => CoA + 1,2-dioctadecanoyl-sn-glycerol 3-phosphate  (cytosol)

22. isoheptadecanoyl-1-acylglycerol-3-phosphate O-acyltransferase, EC 2.3.1.51
   fa11coa + 1-isoheptadecanoyl-sn-glycerol 3-phosphate => H+ + CoA + 1,2-diisoheptadecanoyl-sn-glycerol 3-phosphate  (cytosol)

23. isoheptadecanoyl-phosphatidate cytidylyltransferase, EC 2.7.7.41
   CTP + 1,2-diisoheptadecanoyl-sn-glycerol 3-phosphate <=> PPi + H+ + CDP-1,2-diisoheptadecanoylglycerol  (cytosol)
   Genes: sp_O31752_O31752

24. anteisoheptadecanoyl-1-acylglycerol-3-phosphate O-acyltransferase, EC 2.3.1.51
   fa12coa + 1-anteisoheptadecanoyl-sn-glycerol 3-phosphate => H+ + CoA + 1,2-dianteisoheptadecanoyl-sn-glycerol 3-phosphate  (cytosol)

25. anteisoheptadecanoyl-phosphatidate cytidylyltransferase, EC 2.7.7.41
   CTP + 1,2-dianteisoheptadecanoyl-sn-glycerol 3-phosphate <=> PPi + H+ + CDP-1,2-dianteisoheptadecanoylglycerol  (cytosol)
   Genes: sp_O31752_O31752

26. isotetradecanoyl-1-acylglycerol-3-phosphate O-acyltransferase, EC 2.3.1.51
   fa1coa + 1-isotetradecanoyl-sn-glycerol 3-phosphate => H+ + CoA + 1,2-diisotetradecanoyl-sn-glycerol 3-phosphate  (cytosol)

27. isotetradecanoyl-phosphatidate cytidylyltransferase, EC 2.7.7.41
   CTP + 1,2-diisotetradecanoyl-sn-glycerol 3-phosphate <=> PPi + H+ + CDP-1,2-diisotetradecanoylglycerol  (cytosol)
   Genes: sp_O31752_O31752

28. isopentadecanoyl-1-acylglycerol-3-phosphate O-acyltransferase, EC 2.3.1.51
   fa3coa + 1-isopentadecanoyl-sn-glycerol 3-phosphate => H+ + CoA + 1,2-diisopentadecanoyl-sn-glycerol 3-phosphate  (cytosol)

29. isopentadecanoyl-phosphatidate cytidylyltransferase, EC 2.7.7.41
   CTP + 1,2-diisopentadecanoyl-sn-glycerol 3-phosphate <=> PPi + H+ + CDP-1,2-diisopentadecanoylglycerol  (cytosol)
   Genes: sp_O31752_O31752

30. anteisopentadecanoyl-1-acylglycerol-3-phosphate O-acyltransferase, EC 2.3.1.51
   fa4coa + 1-anteisopentadecanoyl-sn-glycerol 3-phosphate => H+ + CoA + 1,2-dianteisopentadecanoyl-sn-glycerol 3-phosphate  (cytosol)

31. anteisopentadecanoyl-phosphatidate cytidylyltransferase, EC 2.7.7.41
   CTP + 1,2-dianteisopentadecanoyl-sn-glycerol 3-phosphate <=> PPi + H+ + CDP-1,2-dianteisopentadecanoylglycerol  (cytosol)
   Genes: sp_O31752_O31752

32. isohexadecanoyl-1-acylglycerol-3-phosphate O-acyltransferase, EC 2.3.1.51
   fa6coa + 1-isohexadecanoyl-sn-glycerol 3-phosphate => H+ + CoA + 1,2-diisohexadecanoyl-sn-glycerol 3-phosphate  (cytosol)

33. isohexadecanoyl-phosphatidate cytidylyltransferase, EC 2.7.7.41
   CTP + 1,2-diisohexadecanoyl-sn-glycerol 3-phosphate <=> PPi + H+ + CDP-1,2-diisohexadecanoylglycerol  (cytosol)
   Genes: sp_O31752_O31752

34. CDP-2-O-(3'-hydroxy)geranyl-3-O-geranyl-sn-glycerol synthase, EC 2.7.7.41
   CTP + 2-O-(3’-hydroxy)geranyl-3-O-geranyl-sn-glycerol => PPi + CDP-2-O-(3’-hydroxy)geranyl-3-O-geranyl-sn-glycerol  (cytosol)
   Genes: sp_O31752_O31752

Genes: sp_P46919_P46919, sp_O31752_O31752

Subsystem: CDP-diacylglycerol biosynthesis II